Lactobacillus parabuchneri strain FAM23166 (Tjmoutinho/Lactobacillus): Thiamine metabolism
Organism: Lentilactobacillus parabuchneri
6 reactions and 7 genes.
The model file names no subsystems; reactions are grouped by the subsystem or pathway that their identifiers have in BiGG, VMH, KEGG or MetaCyc, so a group may be only a fragment of its pathway.

1. ATP:4-amino-5-hydroxymethyl-2-methylpyrimidine 5-phosphotransferase, EC 2.7.1.49
   ATP + Toxopyrimidine <=> ADP + H+ + 4-Amino-5-phosphomethyl-2-methylpyrimidine  (cytosol)
   Genes: 152331_._23_._peg_._1297 or 152331_._23_._peg_._367

2. ATP:4-amino-2-methyl-5-phosphomethylpyrimidine phosphotransferase, EC 2.7.4.7
   ATP + H+ + 4-Amino-5-phosphomethyl-2-methylpyrimidine <=> ADP + 4-Amino-2-methyl-5-diphosphomethylpyrimidine  (cytosol)
   Genes: 152331_._23_._peg_._1297 or 152331_._23_._peg_._367

3. 2-methyl-4-amino-5-hydroxymethylpyrimidine-diphosphate:4-methyl-5-(2-phosphoethyl)-thiazole 2-methyl-4-aminopyridine-5-methenyltransferase, EC 2.5.1.3
   4-Methyl-5--2-phosphoethyl-thiazole + 4-Amino-2-methyl-5-diphosphomethylpyrimidine <=> PPi + Thiamine phosphate  (cytosol)
   Genes: 152331_._23_._peg_._1159 or 152331_._23_._peg_._366

4. ATP:thiamin-phosphate phosphotransferase, EC 2.7.4.16
   ATP + H+ + Thiamine phosphate <=> ADP + TPP  (cytosol)
   Genes: 152331_._23_._peg_._2392

5. ATP:thiamine diphosphotransferase, EC 2.7.6.2
   ATP + Thiamin <=> AMP + TPP + H+  (cytosol)
   Genes: 152331_._23_._peg_._2329

6. ATP:4-methyl-5-(2-hydroxyethyl)-thiazole 2-phosphotransferase, EC 2.7.1.50
   ATP + 4-Methyl-5--2-hydroxyethyl-thiazole <=> ADP + H+ + 4-Methyl-5--2-phosphoethyl-thiazole  (cytosol)
   Genes: 152331_._23_._peg_._368